AGORA2 Mycobacterium avium subsp paratuberculosis S397: Cholesterol metabolism
Organism: Mycobacterium avium subsp paratuberculosis S397
4 reactions and 7 genes.
Reactions are grouped by the subsystem they have in other AGORA2 strains.

1. Dimethylallyltranstransferase, EC 2.5.1.1
   Dimethylallyl diphosphate + Isopentenyl diphosphate -> Geranyl diphosphate + Diphosphate  (cytoplasm)
   Genes: unknown genes and (MAPS_RS00725 or MAPS_RS13910 or MAPS_RS08720)

2. Geranyltranstransferase, EC 2.5.1.10
   Geranyl diphosphate + Isopentenyl diphosphate -> Farnesyl diphosphate + Diphosphate  (cytoplasm)
   Genes: MAPS_RS07610 or ((MAPS_RS00725 or MAPS_RS13910 or MAPS_RS08720) and unknown genes

3. Farnesyltranstransferase, EC 2.5.1.29
   Farnesyl diphosphate + Isopentenyl diphosphate -> 2-trans,6-trans,10-trans-geranylgeranyl diphosphate(3-) + Diphosphate  (cytoplasm)
   Genes: MAPS_RS07610 or MAPS_RS08720 or MAPS_RS13910 or MAPS_RS00725 or MAPS_RS13900 or WP_003874968.1

4. Squalene epoxidase (nad[c])
   H+ + NADH + O2 + squalene -> (S)-2,3-epoxysqualene + H2O + NAD+  (cytoplasm)
   Genes: WP_003874401.1